Model Exported from COBRA Toolbox (hongzhonglu/yeast_GEM_multi_omics_analysis): Terpenoid backbone biosynthesis
Organism: Saccharomyces cerevisiae S288C
29 reactions and 11 genes.

1. cis-prenyltransferase step 01 (r_0281)
   farnesyl diphosphate + isopentenyl diphosphate => diphosphate + geranylgeranyl diphosphate  (cytoplasm)
   Genes: RER2 or SRT1

2. cis-prenyltransferase step 02 (r_0282)
   geranylgeranyl diphosphate + isopentenyl diphosphate => diphosphate + pentaprenyl diphosphate  (cytoplasm)
   Genes: RER2 or SRT1

3. cis-prenyltransferase step 03 (r_0283)
   isopentenyl diphosphate + pentaprenyl diphosphate => diphosphate + hexaprenyl diphosphate  (cytoplasm)
   Genes: RER2 or SRT1

4. cis-prenyltransferase step 04 (r_0284)
   hexaprenyl diphosphate + isopentenyl diphosphate => diphosphate + heptaprenyl diphosphate  (cytoplasm)
   Genes: RER2 or SRT1

5. cis-prenyltransferase step 05 (r_0285)
   heptaprenyl diphosphate + isopentenyl diphosphate => diphosphate + octaprenyl diphosphate  (cytoplasm)
   Genes: RER2 or SRT1

6. cis-prenyltransferase step 06 (r_0286)
   isopentenyl diphosphate + octaprenyl diphosphate => diphosphate + nonaprenyl diphosphate  (cytoplasm)
   Genes: RER2 or SRT1

7. cis-prenyltransferase step 07 (r_0287)
   isopentenyl diphosphate + nonaprenyl diphosphate => decaprenyl diphosphate + diphosphate  (cytoplasm)
   Genes: RER2 or SRT1

8. cis-prenyltransferase step 08 (r_0288)
   decaprenyl diphosphate + isopentenyl diphosphate => diphosphate + undecaprenyl diphosphate  (cytoplasm)
   Genes: RER2 or SRT1

9. cis-prenyltransferase step 09 (r_0289)
   isopentenyl diphosphate + undecaprenyl diphosphate => diphosphate + dodecaprenyl diphosphate  (cytoplasm)
   Genes: RER2 or SRT1

10. cis-prenyltransferase step 10 (r_0290)
   dodecaprenyl diphosphate + isopentenyl diphosphate => diphosphate + tridecaprenyl diphosphate  (cytoplasm)
   Genes: RER2 or SRT1

11. cis-prenyltransferase step 11 (r_0291)
   isopentenyl diphosphate + tridecaprenyl diphosphate => diphosphate + tetradecaprenyl diphosphate  (cytoplasm)
   Genes: RER2 or SRT1

12. cis-prenyltransferase step 12 (r_0292)
   isopentenyl diphosphate + tetradecaprenyl diphosphate => diphosphate + pentadecaprenyl diphosphate  (cytoplasm)
   Genes: RER2 or SRT1

13. cis-prenyltransferase step 13 (r_0293)
   isopentenyl diphosphate + pentadecaprenyl diphosphate => diphosphate + hexadecaprenyl diphosphate  (cytoplasm)
   Genes: RER2 or SRT1

14. cis-prenyltransferase step 14 (r_0294)
   hexadecaprenyl diphosphate + isopentenyl diphosphate <=> diphosphate + heptadecaprenyl diphosphate  (cytoplasm)
   Genes: RER2 or SRT1

15. cis-prenyltransferase step 15 (r_0295)
   heptadecaprenyl diphosphate + isopentenyl diphosphate <=> diphosphate + octadecaprenyl diphosphate  (cytoplasm)
   Genes: RER2 or SRT1

16. cis-prenyltransferase step 16 (r_0296)
   isopentenyl diphosphate + octadecaprenyl diphosphate => diphosphate + nonadecaprenyl diphosphate  (cytoplasm)
   Genes: RER2 or SRT1

17. cis-prenyltransferase step 17 (r_0297)
   isopentenyl diphosphate + nonadecaprenyl diphosphate => diphosphate + icosaprenyl diphosphate  (cytoplasm)
   Genes: RER2 or SRT1

18. cis-prenyltransferase step 18 (r_0298)
   icosaprenyl diphosphate + isopentenyl diphosphate => diphosphate + henicosaprenyl diphosphate  (cytoplasm)
   Genes: RER2 or SRT1

19. cis-prenyltransferase step 19 (r_0299)
   henicosaprenyl diphosphate + isopentenyl diphosphate => diphosphate + docosaprenyl diphosphate  (cytoplasm)
   Genes: RER2 or SRT1

20. hydroxymethylglutaryl CoA synthase (r_0559)
   acetoacetyl-CoA + acetyl-CoA + H2O => 3-hydroxy-3-methylglutaryl-CoA + CoA + H+  (cytoplasm)
   Genes: ERG13
   Note: alternative MetaNetX ID MNXR100660 (PR #220)

21. hydroxymethylglutaryl CoA reductase (r_0558)
   3-hydroxy-3-methylglutaryl-CoA + 2 H+ + 2 NADPH => (R)-mevalonate + CoA + 2 NADP(+)  (cytoplasm)
   Genes: HMG2 or HMG1
   Note: alternative MetaNetX ID MNXR100659 (PR #220)

22. mevalonate kinase (ctp) (r_0736)
   (R)-mevalonate + CTP => (R)-5-phosphomevalonic acid + CDP + H+  (cytoplasm)
   Genes: ERG12

23. phosphomevalonate kinase (r_0904)
   (R)-5-phosphomevalonic acid + ATP => (R)-5-diphosphomevalonic acid + ADP  (cytoplasm)
   Genes: ERG8

24. mevalonate pyrophoshate decarboxylase (r_0739)
   (R)-5-diphosphomevalonic acid + ATP => ADP + CO2 + isopentenyl diphosphate + phosphate  (cytoplasm)
   Genes: MVD1

25. dimethylallyltranstransferase (r_0355)
   isopentenyl diphosphate + prenyl diphosphate(3-) => diphosphate + geranyl diphosphate  (cytoplasm)
   Genes: ERG20

26. geranyltranstransferase (r_0462)
   geranyl diphosphate + isopentenyl diphosphate => farnesyl diphosphate + diphosphate  (cytoplasm)
   Genes: ERG20

27. isopentenyl-diphosphate D-isomerase (r_0667)
   isopentenyl diphosphate <=> prenyl diphosphate(3-)  (cytoplasm)
   Genes: IDI1

28. hydroxymethylglutaryl CoA synthase (r_0560)
   acetoacetyl-CoA + acetyl-CoA + H2O => 3-hydroxy-3-methylglutaryl-CoA + CoA + H+  (cytoplasm)
   Genes: ERG13

29. S-Adenosyl-L-methionine:protein-C-terminal-S-farnesyl-L-cysteine O-methyltransferase (r_4233)
   S-adenosyl-L-methionine + Protein C-terminal S-farnesyl-L-cysteine <=> S-adenosyl-L-homocysteine + Protein C-terminal S-farnesyl-L-cysteine methyl ester  (cytoplasm)
   Genes: STE14
   Note: added after new annotation (PR #142)